Valine, leucine and isoleucine biosynthesis in an organism or community that the file does not name
Subsystem of HOT1A3_2OrMore_nogap_model_SEED_model (wosnat/HOT1A3-model), a genome-scale metabolic model of an organism or community that the file does not name. It holds 17 reactions and 11 genes.
The model file names no subsystems; reactions are grouped by the subsystem or pathway that their identifiers have in BiGG, VMH, KEGG or MetaCyc, so a group may be only a fragment of its pathway.

- NADP + 2,3-Dihydroxy-3-methylvalerate <=> NADPH + H+ + (R)-3-Hydroxy-3-methyl-2-oxopentanoate in the cytosol_0. 2 3 Dihydroxy 3 methylpentanoate NADP plus oxidoreductase isomerizing (EC 1.1.1.86), encoded by ACZ81_RS19620.
- 2-Aceto-2-hydroxybutanoate <=> (R)-3-Hydroxy-3-methyl-2-oxopentanoate in the cytosol_0. (S)-2-Aceto-2-hydroxybutanoate:NADP+ oxidoreductase (isomerizing) (EC 1.1.1.86, 5.4.99.3), encoded by ACZ81_RS19620.
- Pyruvate + L-Valine <=> L-Alanine + 3-Methyl-2-oxobutanoate in the cytosol_0. L-Valine:pyruvate aminotransferase (EC 2.6.1.66), encoded by ACZ81_RS11240.
- H2O + Acetyl-CoA + 3-Methyl-2-oxobutanoate => CoA + H+ + 2-Isopropylmalate in the cytosol_0. acetyl CoA 3 methyl 2 oxobutanoate C acetyltransferase thioester hydrolysing carboxymethyl forming (EC 2.3.3.13, 4.1.3.12), encoded by ACZ81_RS04565.
- 2-Isopropylmalate <=> H2O + 2-Isopropylmaleate in the cytosol_0. 2-Isopropylmalate hydro-lyase (EC 4.2.1.33), encoded by ACZ81_RS04550 or ACZ81_RS04555.
- 3-Isopropylmalate <=> H2O + 2-Isopropylmaleate in the cytosol_0. 3-Isopropylmalate hydro-lyase (EC 4.2.1.33), encoded by ACZ81_RS04550 or ACZ81_RS04555.
- NAD + 3-Isopropylmalate <=> NADH + H+ + 2-isopropyl-3-oxosuccinate in the cytosol_0. 3-Isopropylmalate:NAD+ oxidoreductase (EC 1.1.1.85), encoded by ACZ81_RS04560.
- H+ + 2-isopropyl-3-oxosuccinate => CO2 + 4MOP in the cytosol_0. 2-Oxo-4-methyl-3-carboxypentanoate decarboxylation, encoded by unknown gene.
- H2O + NAD + L-Isoleucine <=> NADH + NH3 + H+ + 3MOP in the cytosol_0. L-Isoleucine:NAD+ oxidoreductase(deaminating) (EC 1.4.1.9), encoded by ACZ81_RS05505.
- 2,3-Dihydroxy-3-methylvalerate => H2O + 3MOP in the cytosol_0. 2 3 Dihydroxy 3 methylpentanoate hydro lyase (EC 4.2.1.9), encoded by ACZ81_RS19600.
- NADH + CO2 + 2-Oxobutyrate <=> NAD + D-erythro-3-Methylmalate in the cytosol_0. 2R 3S 3 methylmalate NAD plus oxidoreductase (EC 1.1.1.85), encoded by ACZ81_RS04560.
- H2O + Citraconate <=> D-erythro-3-Methylmalate in the cytosol_0. rxn02751, encoded by ACZ81_RS04555 or ACZ81_RS04550.
- D-Citramalate <=> H2O + Citraconate in the cytosol_0. 2 Methylmalate hydro lyase (EC 4.2.1.35), encoded by ACZ81_RS04555 or ACZ81_RS04550.
- NADP + 2,3-Dihydroxy-isovalerate <=> NADPH + H+ + 2-Oxo-3-hydroxyisovalerate in the cytosol_0. 2 3 Dihydroxy 3 methylbutanoate NADP plus oxidoreductase isomerizing (EC 1.1.1.86), encoded by ACZ81_RS19620.
- (2S)-2-hydroxy-2-methyl-3-oxobutanoate <=> 2-Oxo-3-hydroxyisovalerate in the cytosol_0. (S)-2-Acetolactate methylmutase (EC 1.1.1.86, 5.4.99.3), encoded by ACZ81_RS19620.
- Pyruvate + H+ + 2-Oxobutyrate => CO2 + 2-Aceto-2-hydroxybutanoate in the cytosol_0. pyruvate 2 oxobutanoate acetaldehydetransferase decarboxylating (EC 2.2.1.6), encoded by ACZ81_RS02225 or ACZ81_RS18265 or ACZ81_RS02230.
- 2 Pyruvate + H+ => CO2 + (2S)-2-hydroxy-2-methyl-3-oxobutanoate in the cytosol_0. pyruvate pyruvate acetaldehydetransferase decarboxylating (EC 2.2.1.6, 4.1.3.18), encoded by ACZ81_RS18265 or ACZ81_RS02230 or ACZ81_RS02225.